Path2Models BMID000000142347: Tyrosine metabolism
Organism: Aequorivita sublithincola (strain DSM 14238 / LMG 21431 / ACAM 643 / 9-3)
8 reactions and 9 genes.
The model assigns no subsystems; reactions are grouped by the KEGG pathway of their KEGG reaction, so a group may be only a fragment of its pathway. Arrows are two-way because the pipeline did not curate directions.

- 2 H(+) + NADH(2-) + succinate(2-) <=> 4-oxobutanoate + H2O + NAD(+) in the intracellular. Succinate-semialdehyde:NAD+ oxidoreductase (EC 1.2.1.16, 1.2.1.24), encoded by Aeqsu_1548 or Aeqsu_2192 or Aeqsu_2887. KEGG R00713.
- 2 H(+) + succinate(2-) + NADPH <=> 4-oxobutanoate + H2O + NADP(+) in the intracellular. Succinate-semialdehyde:NADP+ oxidoreductase (EC 1.2.1.16, 1.2.1.79), encoded by Aeqsu_1548 or Aeqsu_2192 or Aeqsu_2887. KEGG R00714.
- H(+) + 4-maleylacetoacetate <=> homogentisate + dioxygen in the intracellular. Homogentisate:oxygen 1,2-oxidoreductase (decyclizing) (EC 1.13.11.5), encoded by Aeqsu_1492. KEGG R02519.
- CO(2) + homogentisate <=> 3-(4-hydroxyphenyl)pyruvate + dioxygen in the intracellular. 4-Hydroxyphenylpyruvate:oxygen oxidoreductase (hydroxylating,decarboxylating) (EC 1.13.11.27), encoded by Aeqsu_1494. KEGG R02521.
- 2-oxoglutarate + L-tyrosine zwitterion <=> 3-(4-hydroxyphenyl)pyruvate + L-glutamate in the intracellular. L-tyrosine:2-oxoglutarate aminotransferase (EC 2.6.1.1, 2.6.1.5, 2.6.1.57, 2.6.1.9), encoded by Aeqsu_0451 or Aeqsu_0519 or Aeqsu_2665. KEGG R00734.
- H(+) + H2O + dioxygen + L-tyrosine zwitterion <=> H(+) + NH4(+) + 3-(4-hydroxyphenyl)pyruvate + hydrogen peroxide in the intracellular. L-Tyrosine:oxygen oxidoreductase (deaminating) (EC 1.4.3.2), encoded by Aeqsu_0451 or Aeqsu_0519 or Aeqsu_2665. KEGG R00729.
- pyruvate + L-tyrosine zwitterion <=> 3-(4-hydroxyphenyl)pyruvate + L-alanine zwitterion in the intracellular. L-tyrosine:pyruvate aminotransferase (EC 2.6.1.58), encoded by Aeqsu_0451 or Aeqsu_0519 or Aeqsu_2665. KEGG R09254.
- H2O + 4-fumarylacetoacetate(2-) <=> H(+) + acetoacetate + fumarate(2-) in the intracellular. 4-fumarylacetoacetate fumarylhydrolase (EC 3.7.1.2), encoded by Aeqsu_2458. KEGG R01364.

Genes: Aeqsu_1494, Aeqsu_1548, Aeqsu_2192, Aeqsu_2887, Aeqsu_1492, Aeqsu_0451, Aeqsu_0519, Aeqsu_2665, Aeqsu_2458